One subsystem of 1496.5995.PATRIC.KEGGprot.bhi (csbl/cdifficile_diet_interactions), a genome-scale metabolic model of an organism or community that the file does not name: 13 reactions and 13 genes.
The model file names no subsystems; reactions are grouped by the subsystem or pathway that their identifiers have in BiGG, VMH, KEGG or MetaCyc, so a group may be only a fragment of its pathway.
The model names genes by KEGG entries, such as cdc:CD196_3346. These are probably homologs, not this organism's own genes.

1. ATP:pantothenate 4'-phosphotransferase, EC 2.7.1.33, 2.7.1.34
   Pantetheine + ATP <-> Phosphopantetheine + ADP + H+  (cytosol)
   Genes: cdc:CD196_3346

2. Pantetheine-Phosphate Adenylyltransferase, EC 2.7.7.3
   ATP + Phosphopantetheine -> PPi + Dephospho-CoA  (cytosol)
   Genes: cdf:CD630_25580

3. Dephospho-Coa Kinase, EC 2.7.1.24
   Dephospho-CoA + ATP -> ADP + CoA + H+  (cytosol)
   Genes: cdf:CD630_11290 or svi:Svir_25920

4. ATP:pantothenate 4'-phosphotransferase, EC 2.7.1.33
   PAN + ATP <-> 4-phosphopantothenate + ADP + H+  (cytosol)
   Genes: cdc:CD196_3346

5. (R)-4'-Phosphopantothenate:L-Cysteine Ligase, EC 6.3.2.5
   4-phosphopantothenate + CTP + L-Cysteine -> PPi + CMP + 2 H+ + (R)-4'-Phosphopantothenoyl-L-cysteine  (cytosol)
   Genes: gac:GACE_1883 or cdf:CD630_25870

6. ATP:pantothenate 4'-phosphotransferase, EC 2.7.1.33
   N-Pantothenoylcysteine + ATP <-> (R)-4'-Phosphopantothenoyl-L-cysteine + ADP + H+  (cytosol)
   Genes: cdc:CD196_3346

7. N-[(R)-4'-Phosphopantothenoyl]-L-cysteine carboxy-lyase, EC 4.1.1.36
   (R)-4'-Phosphopantothenoyl-L-cysteine + H+ -> CO2 + Phosphopantetheine  (cytosol)
   Genes: gac:GACE_1883 or cdf:CD630_25870

8. (R)-Pantoate:NADP+ 2-oxidoreductase, EC 1.1.1.169
   NADP + Pantoate <-> 2-Dehydropantoate + NADPH + H+  (cytosol)
   Genes: cdf:CD630_01880

9. 3-CH3-2-OXOBUTANOATE-OH-CH3-XFER-RXN, EC 2.1.2.11
   H2O + 3-Methyl-2-oxobutanoate + 5-10-Methylenetetrahydrofolate <-> Tetrahydrofolate + 2-Dehydropantoate  (cytosol)
   Genes: cdf:CD630_15130

10. CoA:apo-[acyl-carrier-protein] pantetheinephosphotransferase, EC 2.7.8.-, 2.7.8.7
   apo-ACP + CoA <-> Adenosine 3-5-bisphosphate + ACP  (cytosol)
   Genes: ahg:AHOG_18560 or cdc:CD196_3256

11. Acetolactate Synthase, EC 2.2.1.6
   2 Pyruvate + H+ -> ALCTT + CO2  (cytosol)
   Genes: cdf:CD630_15660

12. 2,3-Dihydroxy-3-Methylbutanoate:Nadp+ Oxidoreductase (Isomerizing), EC 1.1.1.86
   NADPH + H+ + ALCTT <-> NADP + 2,3-Dihydroxy-isovalerate  (cytosol)
   Genes: cdc:CD196_1436

13. 2,3-Dihydroxy-3-methylbutanoate hydro-lyase, EC 4.2.1.9
   2,3-Dihydroxy-isovalerate -> H2O + 3-Methyl-2-oxobutanoate  (cytosol)
   Genes: cdf:CD630_20140

Subsystem: Pantothenate and CoA biosynthesis